A KEGG organism pathway
Organism: Dehalococcoides mccartyi DCMB5 (Prokaryotes > Bacteria > Chloroflexota > Dehalococcoides)
The steps and any description are KEGG's general ones. This genome's genes are matched to them by orthology.

[Genes]
  dnaE (dcmb_1321): DNA polymerase III alpha subunit [K02337; EC 2.7.7.7]
  dnaX (dcmb_592): DNA polymerase III subunit gamma and tau [K02343; EC 2.7.7.7]
  holB (dcmb_544): DNA polymerase III delta prime subunit [K02341; EC 2.7.7.7]
  dcmb_46: DNA polymerase III delta subunit [K02340; EC 2.7.7.7]
  dnaN (dcmb_1089): DNA polymerase III beta subunit [K02338; EC 2.7.7.7]
  dcmb_312: Beta clamp domain protein [K02338; EC 2.7.7.7]
  dnaB (dcmb_549): replicative DNA helicase [K02314; EC 5.6.2.3]
  dnaG (dcmb_560): DNA primase [K02316; EC 2.7.7.101]
  dcmb_982: single-stranded DNA-binding protein [K03111]
  dcmb_375: hypothetical protein [K03469; EC 3.1.26.4]
  rnhB (dcmb_749): ribonuclease HII [K03470; EC 3.1.26.4]
  polA (dcmb_1249): DNA polymerase I [K02335; EC 2.7.7.7]
  ligA (dcmb_604): DNA ligase [K01972; EC 6.5.1.2]

Name of this pathway: DNA replication - Dehalococcoides mccartyi DCMB5
KEGG pathway dmd03030
Class: Genetic Information Processing > Replication and repair
